One subsystem of Flavobacterium_sp_S21_bc17_testmultiplegenomes (TheMEMOLab/SalmonMicrobialGenomeAtlas_SMGA), a genome-scale metabolic model of an organism or community that the file does not name: 17 reactions and 33 genes.
The model file names no subsystems; reactions are grouped by the subsystem or pathway that their identifiers have in BiGG, VMH, KEGG or MetaCyc, so a group may be only a fragment of its pathway.

1. Carbon dioxide ammonia ligase ADP forming carbamate phosphorylating, EC 6.3.4.16, 6.3.4.16-
   2 ATP + H2O + CO2 + Ammonium -> 3 H+ + 2 ADP + Phosphate + Carbamoyl phosphate  (cytosol)
   Genes: Flavobacterium_sp._S21_bc17__testmultiplegenomes.RAST.CDS.871

2. L Alanine NAD plus oxidoreductase deaminating, EC 1.4.1.1
   H2O + NAD+ + L-Alanine <-> H+ + Pyruvate + Ammonium + NADH  (cytosol)
   Genes: Flavobacterium_sp._S21_bc17__testmultiplegenomes.RAST.CDS.1769

3. L Alanine 2 oxoglutarate aminotransferase, EC 2.6.1.2
   2-Oxoglutarate + L-Alanine <-> Pyruvate + L-Glutamate  (cytosol)
   Genes: Flavobacterium_sp._S21_bc17__testmultiplegenomes.RAST.CDS.813

4. L Glutamate NADP plus oxidoreductase transaminating, EC 1.4.1.13
   NADP+ + 2 L-Glutamate <-> H+ + NADPH + 2-Oxoglutarate + L-Glutamine  (cytosol)
   Genes: Flavobacterium_sp._S21_bc17__testmultiplegenomes.RAST.CDS.905 and (Flavobacterium_sp._S21_bc17__testmultiplegenomes.RAST.CDS.907 or Flavobacterium_sp._S21_bc17__testmultiplegenomes.RAST.CDS.669 or Flavobacterium_sp._S21_bc17__testmultiplegenomes.RAST.CDS.2979 or Flavobacterium_sp._S21_bc17__testmultiplegenomes.RAST.CDS.326 or Flavobacterium_sp._S21_bc17__testmultiplegenomes.RAST.CDS.906)

5. L glutamate NAD plus oxidoreductase deaminating, EC 1.4.1.2, 1.4.1.3, 1.4.1.4
   H2O + NAD+ + L-Glutamate <-> H+ + Ammonium + NADH + 2-Oxoglutarate  (cytosol)
   Genes: Flavobacterium_sp._S21_bc17__testmultiplegenomes.RAST.CDS.2753

6. L Glutamate NADP plus oxidoreductase deaminating, EC 1.4.1.3, 1.4.1.4
   H2O + NADP+ + L-Glutamate <-> H+ + Ammonium + NADPH + 2-Oxoglutarate  (cytosol)
   Genes: (Flavobacterium_sp._S21_bc17__testmultiplegenomes.RAST.CDS.326 or Flavobacterium_sp._S21_bc17__testmultiplegenomes.RAST.CDS.669 or Flavobacterium_sp._S21_bc17__testmultiplegenomes.RAST.CDS.2979 or Flavobacterium_sp._S21_bc17__testmultiplegenomes.RAST.CDS.906 or Flavobacterium_sp._S21_bc17__testmultiplegenomes.RAST.CDS.907) or Flavobacterium_sp._S21_bc17__testmultiplegenomes.RAST.CDS.905 or (Flavobacterium_sp._S21_bc17__testmultiplegenomes.RAST.CDS.3566 or Flavobacterium_sp._S21_bc17__testmultiplegenomes.RAST.CDS.2753)

7. L Aspartate 2 oxoglutarate aminotransferase, EC 2.6.1.1
   2-Oxoglutarate + L-Aspartate <-> L-Glutamate + Oxaloacetate  (cytosol)
   Genes: Flavobacterium_sp._S21_bc17__testmultiplegenomes.RAST.CDS.288 or (Flavobacterium_sp._S21_bc17__testmultiplegenomes.RAST.CDS.288 or Flavobacterium_sp._S21_bc17__testmultiplegenomes.RAST.CDS.2930 or Flavobacterium_sp._S21_bc17__testmultiplegenomes.RAST.CDS.3178)

8. L Glutamate ammonia ligase ADP forming, EC 6.3.1.2
   ATP + Ammonium + L-Glutamate -> H+ + ADP + Phosphate + L-Glutamine  (cytosol)
   Genes: Flavobacterium_sp._S21_bc17__testmultiplegenomes.RAST.CDS.845

9. L Glutamine amidohydrolase, EC 3.5.1.2, 3.5.1.38, 6.3.5.4
   H2O + L-Glutamine -> Ammonium + L-Glutamate  (cytosol)
   Genes: Flavobacterium_sp._S21_bc17__testmultiplegenomes.RAST.CDS.806 or (Flavobacterium_sp._S21_bc17__testmultiplegenomes.RAST.CDS.722 or Flavobacterium_sp._S21_bc17__testmultiplegenomes.RAST.CDS.721) or Flavobacterium_sp._S21_bc17__testmultiplegenomes.RAST.CDS.429

10. S 1 pyrroline 5 carboxylate NADP plus oxidoreductase, EC 1.5.1.12
   2 H2O + NADP+ + 1-Pyrroline-5-carboxylate <-> H+ + L-Glutamate + NADPH  (cytosol)
   Genes: Flavobacterium_sp._S21_bc17__testmultiplegenomes.RAST.CDS.3175

11. L glutamine D fructose 6 phosphate isomerase deaminating, EC 2.6.1.16
   L-Glutamine + D-Fructose 6-phosphate <-> L-Glutamate + D-Glucosamine 6-phosphate  (cytosol)
   Genes: Flavobacterium_sp._S21_bc17__testmultiplegenomes.RAST.CDS.3918

12. L aspartate L glutamine amido ligase AMP forming, EC 6.3.5.4
   ATP + H2O + L-Glutamine + L-Aspartate -> 2 H+ + Diphosphate + AMP + L-Glutamate + L-Asparagine  (cytosol)
   Genes: Flavobacterium_sp._S21_bc17__testmultiplegenomes.RAST.CDS.522 or Flavobacterium_sp._S21_bc17__testmultiplegenomes.RAST.CDS.535 or Flavobacterium_sp._S21_bc17__testmultiplegenomes.RAST.CDS.2859 or Flavobacterium_sp._S21_bc17__testmultiplegenomes.RAST.CDS.648 or Flavobacterium_sp._S21_bc17__testmultiplegenomes.RAST.CDS.2857

13. L Asparagine amidohydrolase, EC 3.5.1.1, 3.5.1.38
   H2O + L-Asparagine -> Ammonium + L-Aspartate  (cytosol)
   Genes: Flavobacterium_sp._S21_bc17__testmultiplegenomes.RAST.CDS.51

14. L Aspartate ammonia lyase, EC 3.5.1.38, 4.3.1.1
   L-Aspartate <-> Ammonium + Fumarate  (cytosol)
   Genes: Flavobacterium_sp._S21_bc17__testmultiplegenomes.RAST.CDS.2530

15. 2 Nomega L argininosuccinate arginine lyase fumarate forming, EC 4.3.2.1
   N(omega)-(L-Arginino)succinate <-> Fumarate + L-Arginine  (cytosol)
   Genes: Flavobacterium_sp._S21_bc17__testmultiplegenomes.RAST.CDS.1673 or Flavobacterium_sp._S21_bc17__testmultiplegenomes.RAST.CDS.1672

16. L Citrulline L aspartate ligase AMP forming, EC 6.3.4.5
   ATP + L-Aspartate + L-Citrulline -> 2 H+ + Diphosphate + AMP + N(omega)-(L-Arginino)succinate  (cytosol)
   Genes: Flavobacterium_sp._S21_bc17__testmultiplegenomes.RAST.CDS.1681

17. Succinate semialdehyde NAD plus oxidoreductase, EC 1.2.1.16, 1.2.1.24
   H2O + NAD+ + Succinic semialdehyde -> 2 H+ + NADH + Succinate  (cytosol)
   Genes: Flavobacterium_sp._S21_bc17__testmultiplegenomes.RAST.CDS.1763 or Flavobacterium_sp._S21_bc17__testmultiplegenomes.RAST.CDS.2022

Genes: Flavobacterium_sp._S21_bc17__testmultiplegenomes.RAST.CDS.905, Flavobacterium_sp._S21_bc17__testmultiplegenomes.RAST.CDS.907, Flavobacterium_sp._S21_bc17__testmultiplegenomes.RAST.CDS.669, Flavobacterium_sp._S21_bc17__testmultiplegenomes.RAST.CDS.2979, Flavobacterium_sp._S21_bc17__testmultiplegenomes.RAST.CDS.326, Flavobacterium_sp._S21_bc17__testmultiplegenomes.RAST.CDS.906, Flavobacterium_sp._S21_bc17__testmultiplegenomes.RAST.CDS.871, Flavobacterium_sp._S21_bc17__testmultiplegenomes.RAST.CDS.2753, Flavobacterium_sp._S21_bc17__testmultiplegenomes.RAST.CDS.3566, Flavobacterium_sp._S21_bc17__testmultiplegenomes.RAST.CDS.845, Flavobacterium_sp._S21_bc17__testmultiplegenomes.RAST.CDS.806, Flavobacterium_sp._S21_bc17__testmultiplegenomes.RAST.CDS.722, Flavobacterium_sp._S21_bc17__testmultiplegenomes.RAST.CDS.721, Flavobacterium_sp._S21_bc17__testmultiplegenomes.RAST.CDS.429, Flavobacterium_sp._S21_bc17__testmultiplegenomes.RAST.CDS.813, Flavobacterium_sp._S21_bc17__testmultiplegenomes.RAST.CDS.288, Flavobacterium_sp._S21_bc17__testmultiplegenomes.RAST.CDS.2930, Flavobacterium_sp._S21_bc17__testmultiplegenomes.RAST.CDS.3178, Flavobacterium_sp._S21_bc17__testmultiplegenomes.RAST.CDS.1769, Flavobacterium_sp._S21_bc17__testmultiplegenomes.RAST.CDS.51, Flavobacterium_sp._S21_bc17__testmultiplegenomes.RAST.CDS.2530, Flavobacterium_sp._S21_bc17__testmultiplegenomes.RAST.CDS.522, Flavobacterium_sp._S21_bc17__testmultiplegenomes.RAST.CDS.535, Flavobacterium_sp._S21_bc17__testmultiplegenomes.RAST.CDS.2859, Flavobacterium_sp._S21_bc17__testmultiplegenomes.RAST.CDS.648, Flavobacterium_sp._S21_bc17__testmultiplegenomes.RAST.CDS.2857, Flavobacterium_sp._S21_bc17__testmultiplegenomes.RAST.CDS.3175, Flavobacterium_sp._S21_bc17__testmultiplegenomes.RAST.CDS.1763, Flavobacterium_sp._S21_bc17__testmultiplegenomes.RAST.CDS.2022, Flavobacterium_sp._S21_bc17__testmultiplegenomes.RAST.CDS.3918, Flavobacterium_sp._S21_bc17__testmultiplegenomes.RAST.CDS.1673, Flavobacterium_sp._S21_bc17__testmultiplegenomes.RAST.CDS.1672, Flavobacterium_sp._S21_bc17__testmultiplegenomes.RAST.CDS.1681

Subsystem: Alanine, aspartate and glutamate metabolism